erythritol biosynthesis II in an organism or community that the file does not name
Subsystem of L_lactis_310 (DriesClose/Validation-PaRMMoSaHN), a genome-scale metabolic model of an organism or community that the file does not name. It holds 4 reactions and 4 genes.

- NADP + Ethanol <=> H+ + NADPH + Acetaldehyde in the cytosol. Ethanol:NADP+ oxidoreductase (EC 1.1.1.2), encoded by MAHDIM_12250.
- NADP + Glycerol <=> H+ + NADPH + D-Glyceraldehyde in the cytosol. Glycerol:NADP+ oxidoreductase (EC 1.1.1.2), encoded by MAHDIM_01965 or MAHDIM_02315 or MAHDIM_10890 or MAHDIM_12250.
- NADP + Tryptophol <=> H+ + NADPH + Indoleacetaldehyde in the cytosol. indole-3-ethanol:NADP+ oxidoreductase (EC 1.1.1.2), encoded by MAHDIM_12250.
- NADP + 6-Hydroxyhexanoate <=> H+ + NADPH + 6-Oxohexanoate in the cytosol. 6-Hydroxyhexanoate:NADP+ oxidoreductase (EC 1.1.1.2), encoded by MAHDIM_12250.

Genes: MAHDIM_12250, MAHDIM_01965, MAHDIM_02315, MAHDIM_10890